# Cardiolipin Biosynthesis CL(13:0/15:0/19:0/a-21:0) (SMP0225975)

Organism: Homo sapiens
Category: Metabolite Pathway / Metabolic

## Description
Cardiolipin (CL) is an important component of the inner mitochondrial membrane where it constitutes about 20% of the total lipid composition. It is essential for the optimal function of numerous enzymes that are involved in mitochondrial energy metabolism (Wikipedia). Cardiolipin biosynthesis occurs mainly in the mitochondria, but there also exists an alternative synthesis route for CDP-diacylglycerol that takes place in the endoplasmic reticulum. This second route may supplement this pathway. All membrane-localized enzymes are coloured dark green in the image. First, dihydroxyacetone phosphate (or glycerone phosphate) from glycolysis is used by the cytosolic enzyme glycerol-3-phosphate dehydrogenase [NAD(+)] to synthesize sn-glycerol 3-phosphate. Second, the mitochondrial outer membrane enzyme glycerol-3-phosphate acyltransferase esterifies an acyl-group to the sn-1 position of sn-glycerol 3-phosphate to form 1-acyl-sn-glycerol 3-phosphate (lysophosphatidic acid or LPA). Third, the enzyme 1-acyl-sn-glycerol-3-phosphate acyltransferase converts LPA into phosphatidic acid (PA or 1,2-diacyl-sn-glycerol 3-phosphate) by esterifying an acyl-group to the sn-2 position of the glycerol backbone. PA is then transferred to the inner mitochondrial membrane to continue cardiolipin synthesis. Fourth, magnesium-dependent phosphatidate cytidylyltransferase catalyzes the conversion of PA into CDP-diacylglycerol. Fifth, CDP-diacylglycerol--glycerol-3-phosphate 3-phosphatidyltransferase synthesizes phosphatidylglycerophosphate (PGP). Sixth, phosphatidylglycerophosphatase and protein-tyrosine phosphatase dephosphorylates PGP to form phosphatidylglycerol (PG). Last, cardiolipin synthase catalyzes the synthesis of cardiolipin by transferring a phosphatidyl group from a second CDP-diacylglycerol to PG. It requires a divalent metal cation cofactor.

## References
PMID 16678169, PMID 21173190, PMID 22409430, PMID 18238778, PMID 16460752, PMID 24549054, PMID 7772607, PMID 14702039, PMID 17974005